A KEGG organism pathway
Organism: Arthrobacter sp. Hiyo8 (Prokaryotes > Bacteria > Actinomycetota > Arthrobacter)
Projected from a reference pathway through KEGG orthologs, so not all of it need apply to this organism.

Reaction sequence 1 (genes listed for only part of it)
(1) Sulfur-carrier protein => Adenylyl-[sulfur-carrier protein]. Reaction R07459. No gene is listed for this step.
(2) Adenylyl-[sulfur-carrier protein] => Thiocarboxy-[sulfur-carrier protein]. Reaction R07461. No gene is listed for this step.
(3) New starting compound: Glycine => Iminoglycine. Glycine + Oxygen <=> Iminoglycine + Hydrogen peroxide (R07463, EC 1.4.3.19). Catalysed by glycine oxidase: AHiyo8_53770.
(4) 1-Deoxy-D-xylulose 5-phosphate + Iminoglycine + Thiocarboxy-[sulfur-carrier protein] => 2-[(2R,5Z)-2-Carboxy-4-methylthiazol-5(2H)-ylidene]ethyl phosphate. 1-Deoxy-D-xylulose 5-phosphate + Iminoglycine + Thiocarboxy-[sulfur-carrier protein] <=> 2-[(2R,5Z)-2-Carboxy-4-methylthiazol-5(2H)-ylidene]ethyl phosphate + Sulfur-carrier protein + 2 H2O (R10247, EC 2.8.1.10). Catalysed by thiazole synthase: AHiyo8_53790.
(5) 2-[(2R,5Z)-2-Carboxy-4-methylthiazol-5(2H)-ylidene]ethyl phosphate => 2-(2-Carboxy-4-methylthiazol-5-yl)ethyl phosphate. Reaction R09977. No gene is listed for this step.
(6) New starting compound: Aminoimidazole ribotide => 4-Amino-2-methyl-5-(phosphooxymethyl)pyrimidine. Aminoimidazole ribotide + S-Adenosyl-L-methionine <=> 4-Amino-2-methyl-5-(phosphooxymethyl)pyrimidine + 5'-Deoxyadenosine + L-Methionine + Formate + CO (R03472, EC 4.1.99.17). Catalysed by phosphomethylpyrimidine synthase: AHiyo8_58560.
(7) 4-Amino-2-methyl-5-(phosphooxymethyl)pyrimidine => 4-Amino-5-hydroxymethyl-2-methylpyrimidine diphosphate. ATP + 4-Amino-2-methyl-5-(phosphooxymethyl)pyrimidine <=> ADP + 4-Amino-5-hydroxymethyl-2-methylpyrimidine diphosphate (R04509, EC 2.7.4.7). Catalysed by hydroxymethylpyrimidine/phosphomethylpyrimidine kinase: AHiyo8_60580.
(8) 4-Amino-5-hydroxymethyl-2-methylpyrimidine diphosphate + 2-(2-Carboxy-4-methylthiazol-5-yl)ethyl phosphate => Thiamin monophosphate. 4-Amino-5-hydroxymethyl-2-methylpyrimidine diphosphate + 2-(2-Carboxy-4-methylthiazol-5-yl)ethyl phosphate <=> Thiamin monophosphate + Diphosphate + CO2 (R10712, EC 2.5.1.3). Catalysed by thiamine-phosphate pyrophosphorylase: AHiyo8_53760.
(9) Thiamin monophosphate => Thiamin diphosphate. Reaction R00617. No gene is listed for this step.

Reaction sequence 2 (genes listed for only part of it)
(1) 5-(2-Hydroxyethyl)-4-methylthiazole => 4-Methyl-5-(2-phosphooxyethyl)thiazole. Reaction R04448. No gene is listed for this step.
(2) New starting compound: 4-Amino-5-hydroxymethyl-2-methylpyrimidine => 4-Amino-2-methyl-5-(phosphooxymethyl)pyrimidine. ATP + 4-Amino-5-hydroxymethyl-2-methylpyrimidine <=> ADP + 4-Amino-2-methyl-5-(phosphooxymethyl)pyrimidine (R03471, EC 2.7.1.49). Catalysed by hydroxymethylpyrimidine/phosphomethylpyrimidine kinase: AHiyo8_60580.
(3) 4-Amino-2-methyl-5-(phosphooxymethyl)pyrimidine => 4-Amino-5-hydroxymethyl-2-methylpyrimidine diphosphate. Reaction R04509 (AHiyo8_60580), as in step 7 of reaction sequence 1.
(4) 4-Amino-5-hydroxymethyl-2-methylpyrimidine diphosphate + 4-Methyl-5-(2-phosphooxyethyl)thiazole => Thiamin monophosphate. 4-Amino-5-hydroxymethyl-2-methylpyrimidine diphosphate + 4-Methyl-5-(2-phosphooxyethyl)thiazole <=> Diphosphate + Thiamin monophosphate (R03223, EC 2.5.1.3). Catalysed by thiamine-phosphate pyrophosphorylase: AHiyo8_53760.

Further reactions
- Thiamin monophosphate => Thiamine. Thiamin monophosphate + H2O <=> Thiamine + Orthophosphate (R02135, EC 3.1.3.100). Catalysed by ribosome biogenesis GTPase / thiamine phosphate phosphatase: AHiyo8_55920.
- Thiamin diphosphate => Thiamin monophosphate. Thiamin diphosphate + H2O <=> Thiamin monophosphate + Orthophosphate (R00615, EC 3.6.1.-). Catalysed by ribosome biogenesis GTPase / thiamine phosphate phosphatase: AHiyo8_55920.
- Thiamin diphosphate => Thiamin triphosphate. Thiamin diphosphate + ADP <=> Thiamin triphosphate + AMP (R11319, EC 2.7.4.3). Catalysed by adenylate kinase: AHiyo8_43430, AHiyo8_50940.
- Thiamine => 4-Amino-5-hydroxymethyl-2-methylpyrimidine + 5-(2-Hydroxyethyl)-4-methylthiazole. Thiamine + H2O <=> 4-Amino-5-hydroxymethyl-2-methylpyrimidine + 5-(2-Hydroxyethyl)-4-methylthiazole + H+ (R02133, EC 3.5.99.2). Catalysed by thiaminase (transcriptional activator TenA): AHiyo8_60590.
- 4-Amino-5-aminomethyl-2-methylpyrimidine => 4-Amino-5-hydroxymethyl-2-methylpyrimidine. 4-Amino-5-aminomethyl-2-methylpyrimidine + H2O <=> 4-Amino-5-hydroxymethyl-2-methylpyrimidine + Ammonia (R09993, EC 3.5.99.2). Catalysed by thiaminase (transcriptional activator TenA): AHiyo8_60590.
- D-Glyceraldehyde 3-phosphate + Pyruvate => 1-Deoxy-D-xylulose 5-phosphate. Pyruvate + D-Glyceraldehyde 3-phosphate <=> 1-Deoxy-D-xylulose 5-phosphate + CO2 (R05636, EC 2.2.1.7). Catalysed by 1-deoxy-D-xylulose-5-phosphate synthase: AHiyo8_10720.
- [Enzyme]-cysteine + L-Cysteine => [Enzyme]-S-sulfanylcysteine. [Enzyme]-cysteine + L-Cysteine <=> [Enzyme]-S-sulfanylcysteine + L-Alanine (R07460, EC 2.8.1.7). Catalysed by cysteine desulfurase: AHiyo8_57490.

This pathway is Thiamine metabolism - Arthrobacter sp. Hiyo8.
KEGG pathway arh00730
Class: Metabolism > Metabolism of cofactors and vitamins
